Path2Models BMID000000141544: Purine metabolism
Organism: Enterobacter sp. (strain 638)
105 reactions and 117 genes.
The model assigns no subsystems; reactions are grouped by the KEGG pathway of their KEGG reaction, so a group may be only a fragment of its pathway. Arrows are two-way because the pipeline did not curate directions.

1. ATP:pyruvate 2-O-phosphotransferase (MNXR4545_i), EC 2.7.1.40
   pyruvate + ATP ⇌ H(+) + ADP + phosphoenolpyruvate  (intracellular)
   Genes: Ent638_1768 or Ent638_2423 or Ent638_3012 or Ent638_1745 or MetaCyc_GJC8_808_MONOMER

2. GTP:pyruvate 2-O-phosphotransferase (MNXR59149_i), EC 2.7.1.40
   H(+) + pyruvate + GTP ⇌ H(+) + GDP(2-) + phosphoenolpyruvate  (intracellular)
   Genes: Ent638_1768 or Ent638_2423 or Ent638_3012

3. 2'-Deoxyguanosine 5'-diphosphate:oxidized-thioredoxin 2'-oxidoreductase (MNXR55888_i), EC 1.17.4.1
   thioredoxin + GDP(2-) ⇌ thioredoxin disulfide + H2O + dGDP  (intracellular)
   Genes: Ent638_2801 or Ent638_2802 or Ent638_3155 or Ent638_3156

4. ATP:dGMP phosphotransferase (MNXR55214_i), EC 2.7.4.12, 2.7.4.8
   dGDP + ADP ⇌ ATP + dGMP(2-)  (intracellular)
   Genes: Ent638_0091

5. 2'-Deoxyguanosine 5'-monophosphate phosphohydrolase (MNXR3881_i), EC 3.1.3.2, 3.1.3.31, 3.1.3.5, 3.1.3.6, 3.6.1.11
   H2O + dGMP(2-) ⇌ 2'-deoxyguanosine + phosphate  (intracellular)
   Genes: Ent638_0533 or Ent638_0959 or Ent638_2835 or Ent638_3215

6. Deoxyguanosine:orthophosphate ribosyltransferase (MNXR4525_i), EC 2.4.2.1, 2.4.2.4
   guanine + 2-deoxy-alpha-D-ribose 1-phosphate(2-) ⇌ 2'-deoxyguanosine + phosphate  (intracellular)
   Genes: Ent638_0544

7. dGTP triphosphohydrolase (MNXR3905_i), EC 3.1.5.1
   H2O + dGTP(3-) ⇌ H(+) + triphosphate(4-) + 2'-deoxyguanosine  (intracellular)
   Genes: Ent638_0700

8. ATP:deoxyguanosine 5'-phosphotransferase (MNXR1527_i), EC 2.7.1.113, 2.7.1.74
   H(+) + dGMP(2-) + ADP ⇌ ATP + 2'-deoxyguanosine  (intracellular)
   Genes: Ent638_0533 or Ent638_0959 or Ent638_2835 or Ent638_3215

9. 2'-Deoxyguanosine 5'-triphosphate diphosphohydrolase (MNXR3894_i), EC 3.5.4.25, 3.6.1.-, 3.6.1.19, 3.6.1.23, 3.6.1.55, 3.6.1.56
   H2O + dGTP(3-) ⇌ H(+) + diphosphate(3-) + dGMP(2-)  (intracellular)
   Genes: Ent638_3360

10. 5-phosphoribosylamine:diphosphate phospho-alpha-D-ribosyltransferase (glutamate-amidating) (MNXR55597_i), EC 2.4.2.14
   H2O + L-glutamine zwitterion + 5-phosphoribosyl diphosphate ⇌ diphosphate(3-) + 5-phosphonato-D-ribosylaminium(1-) + L-glutamate  (intracellular)
   Genes: Ent638_2861 or MetaCyc_GJC8_54_MONOMER

11. Xanthosine-5'-phosphate:L-glutamine amido-ligase (AMP-forming) (MNXR32727_i), EC 6.3.4.1, 6.3.5.2
   H2O + 5'-xanthylate(2-) + ATP + L-glutamine zwitterion ⇌ 2 H(+) + diphosphate(3-) + GMP(3-) + AMP + L-glutamate  (intracellular)
   Genes: Ent638_2998 or Ent638_4214 or MetaCyc_GJC8_1334_MONOMER or MetaCyc_GJC8_1950_MONOMER or MetaCyc_GJC8_1313_MONOMER

12. 5'-Phosphoribosylformylglycinamide:L-glutamine amido-ligase (ADP-forming) (MNXR55855_i), EC 6.3.5.3
   H2O + ATP + L-glutamine zwitterion + N(2)-formyl-N(1)-(5-phospho-D-ribosyl)glycinamide(2-) ⇌ H(+) + 2-(Formamido)-N1-(5-prime-phosphoribosyl)acetamidine + ADP + L-glutamate + phosphate  (intracellular)
   Genes: Ent638_3042 or MetaCyc_GJC8_53_MONOMER

13. 2-(Formamido)-N1-(5-phosphoribosyl)acetamidine cyclo-ligase (ADP-forming) (MNXR55853_i), EC 6.3.3.1
   H(+) + ATP + 2-(Formamido)-N1-(5-prime-phosphoribosyl)acetamidine ⇌ H(+) + 5-amino-1-(5-phosphonato-D-ribosyl)imidazol-3-ium + ADP + phosphate  (intracellular)
   Genes: Ent638_2988 or MetaCyc_GJC8_55_MONOMER

14. 5-amino-1-(5-phospho-D-ribosyl)imidazole:carbon-dioxide ligase (ADP-forming) (MNXR590_i), EC 6.3.4.18
   2 H(+) + 5-carboxylatoamino-1-(5-O-phosphonato-D-ribosyl)imidazole(3-) + ADP + phosphate ⇌ ATP + 5-amino-1-(5-phosphonato-D-ribosyl)imidazol-3-ium + bicarbonate  (intracellular)
   Genes: Ent638_0976 or MetaCyc_GJC8_61_MONOMER

15. 1-(5-phospho-D-ribosyl)-5-amino-4-imidazolecarboxylate carboxy-lyase (MNXR592_i), EC 4.1.1.21
   2 H(+) + 5-amino-1-(5-phosphonato-D-ribosyl)imidazole-4-carboxylate ⇌ CO(2) + 5-amino-1-(5-phosphonato-D-ribosyl)imidazol-3-ium  (intracellular)
   Genes: MetaCyc_GJC8_60_MONOMER or MetaCyc_GJC8_61_MONOMER

16. Urea amidohydrolase (MNXR5297_i), EC 3.5.1.5
   2 H(+) + urea + H2O ⇌ CO(2) + 2 NH4(+)  (intracellular)
   Genes: Ent638_3464 or Ent638_3465 or Ent638_3466

17. ATP:carbamate phosphotransferase (MNXR1064_i), EC 2.7.2.2
   2 H(+) + carbamoyl phosphate(2-) + ADP ⇌ CO(2) + NH4(+) + ATP  (intracellular)
   Genes: Ent638_0451 or Ent638_3141 or MetaCyc_GJC8_2024_MONOMER

18. R04732 (MNXR56368_i), EC 4.1.1.-
   H(+) + CO(2) + 4-aminoimidazole ⇌ H(+) + 5-Amino-4-imidazole carboxylate  (intracellular)

19. R04857 (MNXR56136_i), EC 3.5.3.-
   H(+) + H(+) + H2O + 4-ureido-5-imidazole carboxylate ⇌ CO(2) + NH4(+) + 5-Amino-4-imidazole carboxylate  (intracellular)

20. Deoxyadenosine aminohydrolase (MNXR1403_i), EC 3.5.4.17, 3.5.4.4
   H(+) + H2O + 2'-deoxyadenosine ⇌ NH4(+) + 2'-deoxyinosine  (intracellular)
   Genes: Ent638_1825

21. Deoxyinosine:orthophosphate ribosyltransferase (MNXR4527_i), EC 2.4.2.1, 2.4.2.4
   hypoxanthine + 2-deoxy-alpha-D-ribose 1-phosphate(2-) ⇌ phosphate + 2'-deoxyinosine  (intracellular)
   Genes: Ent638_0544

22. Adenosine aminohydrolase (MNXR466_i), EC 3.5.4.4
   H(+) + H2O + adenosine ⇌ NH4(+) + inosine  (intracellular)
   Genes: Ent638_1825

23. ATP:inosine 5'-phosphotransferase (MNXR3111_i), EC 2.7.1.73
   H(+) + IMP(2-) + ADP ⇌ ATP + inosine  (intracellular)
   Genes: Ent638_0956

24. Inosine 5'-monophosphate phosphohydrolase (MNXR3873_i), EC 3.1.3.1, 3.1.3.31, 3.1.3.5
   inosine + phosphate ⇌ IMP(2-) + H2O  (intracellular)
   Genes: Ent638_0533 or Ent638_0959 or Ent638_2835 or Ent638_3215

25. IMP:L-aspartate ligase (GDP-forming) (MNXR54990_i), EC 6.3.4.4
   H(+) + IMP(2-) + L-aspartate(1-) + GTP ⇌ 2 H(+) + GDP(2-) + N(6)-(1,2-dicarboxylatoethyl)-AMP(4-) + phosphate  (intracellular)
   Genes: Ent638_0360 or MetaCyc_GJC8_27_MONOMER

26. N6-(1,2-dicarboxyethyl)AMP AMP-lyase (fumarate-forming) (MNXR514_i), EC 4.3.2.2
   AMP + fumarate(2-) ⇌ N(6)-(1,2-dicarboxylatoethyl)-AMP(4-)  (intracellular)
   Genes: Ent638_1644 or MetaCyc_GJC8_63_MONOMER

27. ATP:GMP phosphotransferase (MNXR55568_i), EC 2.7.4.8
   H(+) + GMP(3-) + ATP ⇌ GDP(2-) + ADP  (intracellular)
   Genes: Ent638_0091 or MetaCyc_GJC8_1596_MONOMER

28. guanosine-3',5'-bis(diphosphate) 3'-diphosphohydrolase (MNXR55843_i), EC 3.1.7.2
   H(+) + guanosine 3',5'-bis(diphosphate) + H2O ⇌ diphosphate(3-) + GDP(2-)  (intracellular)
   Genes: Ent638_0089 or MetaCyc_GJC8_1501_MONOMER

29. polyribonucleotide:phosphate guanylyltransferase (MNXR59154_i), EC 2.7.7.8
   A 3'-phosphopolynucleotide + phosphate ⇌ GDP(2-) + A 3'-phosphopolynucleotide  (intracellular)
   Genes: Ent638_3601

30. polyribonucleotide:phosphate adenylyltransferase (MNXR59152_i), EC 2.7.7.8
   A 3'-phosphopolynucleotide + phosphate ⇌ A 3'-phosphopolynucleotide + ADP  (intracellular)
   Genes: Ent638_3601

31. ATP:polynucleotide adenylyltransferase (MNXR59150_i), EC 2.7.7.19, 2.7.7.48, 2.7.7.6
   ATP + A 3'-phosphopolynucleotide ⇌ diphosphate(3-) + A 3'-phosphopolynucleotide  (intracellular)
   Genes: Ent638_0090 or Ent638_0197 or Ent638_0198 or Ent638_3726

32. GTP:RNA guanylyltransferase (DNA-directed) (MNXR59156_i), EC 2.7.7.48, 2.7.7.6
   A 3'-phosphopolynucleotide + GTP ⇌ diphosphate(3-) + A 3'-phosphopolynucleotide  (intracellular)
   Genes: Ent638_0090 or Ent638_0197 or Ent638_0198 or Ent638_3726

33. ATP diphosphate-lyase (cyclizing; 3',5'-cyclic-AMP-forming) (MNXR485_i), EC 4.6.1.1
   ATP ⇌ diphosphate(3-) + 3',5'-cyclic AMP(1-)  (intracellular)
   Genes: Ent638_3986

34. Deoxyadenosine 5'-triphosphate:DNA deoxynucleotidyltransferase (DNA-directed) (MNXR14582_i), EC 2.7.7.7
   diphosphate(3-) + DNA ⇌ dATP + DNA  (intracellular)
   Genes: Ent638_0002 or Ent638_0531 or Ent638_0722 or Ent638_0749 or Ent638_0950 or Ent638_1174 or Ent638_1614 or Ent638_2258 or Ent638_2413 or Ent638_3649 or Ent638_4102

35. 2'-Deoxyadenosine 5'-triphosphate:oxydized-thioredoxin 2'-oxidoreductase (MNXR4645_i), EC 1.17.4.2
   thioredoxin + ATP ⇌ thioredoxin disulfide + H2O + dATP  (intracellular)
   Genes: Ent638_0437

36. ATP:dADP phosphotransferase (MNXR55765_i), EC 2.7.4.6
   ATP + dADP ⇌ dATP + ADP  (intracellular)
   Genes: Ent638_3012 or Ent638_1768 or Ent638_2423 or MetaCyc_GJC8_1811_MONOMER

37. dATP:pyruvate 2-O-phosphotransferase (MNXR59224_i), EC 2.7.1.40
   pyruvate + dATP ⇌ H(+) + dADP + phosphoenolpyruvate  (intracellular)
   Genes: Ent638_1768 or Ent638_2423 or Ent638_3012

38. 2'-Deoxyadenosine 5'-diphosphate:oxidized-thioredoxin 2'-oxidoreductase (MNXR55886_i), EC 1.17.4.1
   thioredoxin + ADP ⇌ thioredoxin disulfide + H2O + dADP  (intracellular)
   Genes: Ent638_2801 or Ent638_2802 or Ent638_3155 or Ent638_3156 or MetaCyc_GJC8_1077_MONOMER or MetaCyc_GJC8_1078_MONOMER

39. ATP:dAMP phosphotransferase (MNXR55198_i), EC 2.7.4.11, 2.7.4.3
   dADP + ADP ⇌ ATP + dAMP  (intracellular)
   Genes: Ent638_0954

40. 2'-Deoxyadenosine 5'-monophosphate phosphohydrolase (MNXR3879_i), EC 3.1.3.5
   H2O + dAMP ⇌ 2'-deoxyadenosine + phosphate  (intracellular)
   Genes: Ent638_0533 or Ent638_0959 or Ent638_2835 or Ent638_3215

41. Deoxyadenosine:orthophosphate ribosyltransferase (MNXR4523_i), EC 2.4.2.1, 2.4.2.4
   adenine + 2-deoxy-alpha-D-ribose 1-phosphate(2-) ⇌ 2'-deoxyadenosine + phosphate  (intracellular)
   Genes: Ent638_0544

42. ATP:deoxyadenosine 5'-phosphotransferase (MNXR1405_i), EC 2.7.1.74, 2.7.1.76
   H(+) + dAMP + ADP ⇌ ATP + 2'-deoxyadenosine  (intracellular)
   Genes: Ent638_0533 or Ent638_0959 or Ent638_2835 or Ent638_3215

43. 2'-Deoxyguanosine 5'-triphosphate:oxydized-thioredoxin 2'-oxidoreductase (MNXR4647_i), EC 1.17.4.2
   thioredoxin + GTP ⇌ thioredoxin disulfide + H2O + dGTP(3-)  (intracellular)
   Genes: Ent638_0437

44. ATP:dGDP phosphotransferase (MNXR55762_i), EC 2.7.4.6
   H(+) + ATP + dGDP ⇌ dGTP(3-) + ADP  (intracellular)
   Genes: Ent638_3012 or Ent638_1768 or Ent638_2423 or MetaCyc_GJC8_1811_MONOMER

45. Deoxyguanosine 5'-triphosphate:DNA deoxynucleotidyltransferase (DNA-directed) (MNXR14583_i), EC 2.7.7.7
   diphosphate(3-) + DNA ⇌ dGTP(3-) + DNA  (intracellular)
   Genes: Ent638_0002 or Ent638_0531 or Ent638_0722 or Ent638_0749 or Ent638_0950 or Ent638_1174 or Ent638_1614 or Ent638_2258 or Ent638_2413 or Ent638_3649 or Ent638_4102

46. dGTP:pyruvate 2-O-phosphotransferase (MNXR59293_i), EC 2.7.1.40
   pyruvate + dGTP(3-) ⇌ H(+) + dGDP + phosphoenolpyruvate  (intracellular)
   Genes: Ent638_1768 or Ent638_2423 or Ent638_3012

47. AMP:diphosphate phospho-D-ribosyltransferase (MNXR54984_i), EC 2.4.2.7, 2.4.2.8
   adenine + 5-phosphoribosyl diphosphate ⇌ diphosphate(3-) + AMP  (intracellular)
   Genes: Ent638_0949 or MetaCyc_GJC8_1448_MONOMER

48. Xanthosine-5'-phosphate:ammonia ligase (AMP-forming) (MNXR2788_i), EC 6.3.4.1, 6.3.5.2
   2 H(+) + diphosphate(3-) + GMP(3-) + AMP ⇌ NH4(+) + 5'-xanthylate(2-) + ATP  (intracellular)
   Genes: Ent638_2998 or Ent638_4214 or MetaCyc_GJC8_1313_MONOMER

49. inosine-5'-phosphate:NADP+ oxidoreductase (aminating) (MNXR2787_i), EC 1.6.6.8, 1.7.1.7
   2 H(+) + GMP(3-) + NADPH ⇌ IMP(2-) + NH4(+) + NADP(+)  (intracellular)
   Genes: Ent638_0649 or MetaCyc_GJC8_1140_MONOMER

50. IMP:NAD+ oxidoreductase (MNXR3100_i), EC 1.1.1.205
   H(+) + NADH(2-) + 5'-xanthylate(2-) ⇌ IMP(2-) + H2O + NAD(+)  (intracellular)
   Genes: Ent638_2999 or MetaCyc_GJC8_2099_MONOMER

51. IMP:diphosphate phospho-D-ribosyltransferase (MNXR55640_i), EC 2.4.2.8
   hypoxanthine + 5-phosphoribosyl diphosphate ⇌ diphosphate(3-) + IMP(2-)  (intracellular)
   Genes: Ent638_0673 or MetaCyc_GJC8_11_MONOMER

52. Inosine 5'-triphosphate pyrophosphohydrolase (MNXR3904_i), EC 3.6.1.-, 3.6.1.19, 3.6.1.8
   H2O + ITP(3-) ⇌ H(+) + diphosphate(3-) + IMP(2-)  (intracellular)
   Genes: Ent638_3235 or Ent638_3360

53. IMP 1,2-hydrolase (decyclizing) (MNXR3099_i), EC 2.1.2.3, 3.5.4.10
   IMP(2-) + H2O ⇌ 5-formamido-1-(5-phospho-D-ribosyl)imidazole-4-carboxamide(2-)  (intracellular)
   Genes: Ent638_0216 or MetaCyc_GJC8_58_MONOMER

54. 10-Formyltetrahydrofolate:5'-phosphoribosyl-5-amino-4-imidazolecarboxamide formyltransferase (MNXR588_i), EC 2.1.2.3
   10-formyltetrahydrofolate(2-) + 5-amino-1-(5-phospho-D-ribosyl)imidazole-4-carboxamide(2-) ⇌ 5-formamido-1-(5-phospho-D-ribosyl)imidazole-4-carboxamide(2-) + (6S)-5,6,7,8-tetrahydrofolate  (intracellular)
   Genes: Ent638_0216 or Ent638_2418 or Ent638_2989 or MetaCyc_GJC8_58_MONOMER

55. 5-formaminoimidazole-4-carboxamide-1-beta-D-ribofuranosyl 5'-monophosphate synthetase (MNXR589_i), EC 6.3.4.-
   ATP + 5-amino-1-(5-phospho-D-ribosyl)imidazole-4-carboxamide(2-) + formate ⇌ 5-formamido-1-(5-phospho-D-ribosyl)imidazole-4-carboxamide(2-) + ADP + phosphate  (intracellular)
   Genes: Ent638_0216

56. 10-Formyltetrahydrofolate:5'-phosphoribosylglycinamide formyltransferase (MNXR2551_i), EC 2.1.2.2
   H(+) + N(2)-formyl-N(1)-(5-phospho-D-ribosyl)glycinamide(2-) + (6S)-5,6,7,8-tetrahydrofolate ⇌ 10-formyltetrahydrofolate(2-) + N(1)-(5-phospho-D-ribosyl)glycinamide(1-)  (intracellular)
   Genes: Ent638_2418 or Ent638_2989 or Ent638_0216 or MetaCyc_GJC8_56_MONOMER

57. 5-Phospho-D-ribosylamine:glycine ligase (ADP-forming) (MNXR4421_i), EC 6.3.4.13
   H(+) + N(1)-(5-phospho-D-ribosyl)glycinamide(1-) + ADP + phosphate ⇌ glycine + ATP + 5-phosphonato-D-ribosylaminium(1-)  (intracellular)
   Genes: Ent638_0215 or MetaCyc_GJC8_59_MONOMER

58. 5-Formiminotetrahydrofolate:glycine N-formiminotransferase (MNXR6198_i), EC 2.1.2.4
   glycine + 5-formimidoyltetrahydrofolate(2-) ⇌ N-formimidoylglycine zwitterion + (6S)-5,6,7,8-tetrahydrofolate  (intracellular)
   Genes: MetaCyc_GJC8_1969_MONOMER

59. 5'-Inosinate phosphoribohydrolase (MNXR56494_i), EC 3.2.2.12
   hypoxanthine + D-ribose 5-phosphate ⇌ IMP(2-) + H2O  (intracellular)
   Genes: Ent638_0673

60. XMP:pyrophosphate phosphoribosyltransferase (MNXR56050_i), EC 2.4.2.22, 2.4.2.8
   9H-xanthine + 5-phosphoribosyl diphosphate ⇌ diphosphate(3-) + 5'-xanthylate(2-)  (intracellular)
   Genes: Ent638_0673 or Ent638_0764 or MetaCyc_GJC8_1676_MONOMER

61. GMP:diphosphate 5-phospho-alpha-D-ribosyltransferase (MNXR55611_i), EC 2.4.2.22, 2.4.2.7, 2.4.2.8
   guanine + 5-phosphoribosyl diphosphate ⇌ diphosphate(3-) + GMP(3-)  (intracellular)
   Genes: Ent638_0673 or Ent638_0764 or Ent638_0949 or MetaCyc_GJC8_11_MONOMER

62. Guanosine 5'-monophosphate phosphohydrolase (MNXR3882_i), EC 3.1.3.1, 3.1.3.2, 3.1.3.25, 3.1.3.31, 3.1.3.5, 3.1.3.6, 3.6.1.11
   guanosine + phosphate ⇌ GMP(3-) + H2O  (intracellular)
   Genes: Ent638_0533 or Ent638_0959 or Ent638_2835 or Ent638_3215

63. ATP:guanosine 5'-phosphotransferase (MNXR2817_i), EC 2.7.1.73
   H(+) + GMP(3-) + ADP ⇌ ATP + guanosine  (intracellular)
   Genes: Ent638_0956

64. guanosine:phosphate alpha-D-ribosyltransferase (MNXR4524_i), EC 2.4.2.1, 2.4.2.15
   guanine + alpha-D-ribose 1-phosphate(2-) ⇌ guanosine + phosphate  (intracellular)
   Genes: Ent638_0544 or MetaCyc_GJC8_741_MONOMER or MetaCyc_GJC8_745_MONOMER

65. Guanosine 3'-phosphate phosphohydrolase (MNXR183_i), EC 3.1.3.6
   H2O + 3'-GMP ⇌ guanosine + phosphate  (intracellular)
   Genes: Ent638_0392

66. GTP diphosphohydrolase (diphosphate-forming) (MNXR3897_i), EC 3.5.4.25, 3.6.1.19, 3.6.1.55, 3.6.1.8, 3.6.1.9
   H2O + GTP ⇌ H(+) + diphosphate(3-) + GMP(3-)  (intracellular)
   Genes: Ent638_3235 or Ent638_3360

67. ATP:sulfate adenylyltransferase (MNXR4764_i), EC 2.7.7.4
   H(+) + ATP + sulfate ⇌ diphosphate(3-) + adenosine 5'-phosphosulfate  (intracellular)
   Genes: Ent638_3222 or Ent638_3223

68. ATP:adenylylsulfate 3'-phosphotransferase (MNXR513_i), EC 2.7.1.25
   H(+) + 3'-phosphoadenosine-5'-phosphosulfate + ADP ⇌ adenosine 5'-phosphosulfate + ATP  (intracellular)
   Genes: Ent638_3221 or Ent638_0393

69. XTP pyrophosphohydrolase (MNXR3896_i), EC 3.6.1.-, 3.6.1.19
   H(+) + diphosphate(3-) + 5'-xanthylate(2-) ⇌ XTP(3-) + H2O  (intracellular)
   Genes: Ent638_3360

70. ATP diphosphohydrolase (diphosphate-forming) (MNXR3901_i), EC 3.6.1.8, 6.5.1.1, 6.5.1.3
   H2O + ATP ⇌ H(+) + diphosphate(3-) + AMP  (intracellular)
   Genes: Ent638_3235

71. 2'-Deoxyinosine-5'-triphosphate pyrophosphohydrolase (MNXR55792_i), EC 3.6.1.-, 3.6.1.19
   dITP + H2O ⇌ H(+) + diphosphate(3-) + dIMP  (intracellular)
   Genes: Ent638_3360

72. GTP diphosphate-lyase (cyclizing; 3',5'-cyclic-GMP-forming) (MNXR2843_i), EC 4.6.1.1, 4.6.1.2
   diphosphate(3-) + 3',5'-cyclic GMP(1-) ⇌ GTP  (intracellular)
   Genes: Ent638_3986

73. 1-(5'-Phosphoribosyl)-5-amino-4-imidazolecarboxamide:pyrophosphate phosphoribosyltransferase (MNXR54985_i), EC 2.4.2.7
   5-phosphoribosyl diphosphate + 5-amino-4-imidazolecarboxyamide ⇌ diphosphate(3-) + 5-amino-1-(5-phospho-D-ribosyl)imidazole-4-carboxamide(2-)  (intracellular)
   Genes: Ent638_0949

74. 1-(5'-Phosphoribosyl)-5-amino-4-(N-succinocarboxamide)-imidazole AMP-lyase (MNXR515_i), EC 4.3.2.2
   (2S)-2-[5-amino-1-(5-O-phosphonato-beta-D-ribosyl)imidazole-4-carboxamido]succinate ⇌ 5-amino-1-(5-phospho-D-ribosyl)imidazole-4-carboxamide(2-) + fumarate(2-)  (intracellular)
   Genes: Ent638_1644 or MetaCyc_GJC8_63_MONOMER

75. Xanthosine 5'-phosphate phosphohydrolase (MNXR3872_i), EC 3.1.3.5
   H2O + 5'-xanthylate(2-) ⇌ xanthosine + phosphate  (intracellular)
   Genes: Ent638_0533 or Ent638_0959 or Ent638_2835 or Ent638_3215

76. Xanthosine:orthophosphate ribosyltransferase (MNXR4528_i), EC 2.4.2.-, 2.4.2.1
   9H-xanthine + alpha-D-ribose 1-phosphate(2-) ⇌ xanthosine + phosphate  (intracellular)
   Genes: Ent638_0544 or Ent638_2934 or MetaCyc_GJC8_741_MONOMER or MetaCyc_GJC8_745_MONOMER

77. (S)-Ureidoglycolate:NADP+ oxidoreductase (MNXR6856_i), EC 1.1.1.154
   H(+) + oxalurate + NADPH ⇌ (-)-ureidoglycolate + NADP(+)  (intracellular)

78. Guanine aminohydrolase (MNXR2844_i), EC 3.5.4.3
   H(+) + H2O + guanine ⇌ NH4(+) + 9H-xanthine  (intracellular)
   Genes: MetaCyc_GJC8_1227_MONOMER

79. R02141 (MNXR56288_i), EC 3.5.2.-
   H(+) + 4-ureido-5-imidazole carboxylate ⇌ 9H-xanthine + H2O  (intracellular)

80. ATP:GDP phosphotransferase (MNXR55757_i), EC 2.7.4.6, 2.7.4.8
   H(+) + GTP + ADP ⇌ ATP + GDP(2-)  (intracellular)
   Genes: Ent638_3012 or Ent638_1768 or Ent638_2423 or MetaCyc_GJC8_1811_MONOMER

81. GTP phosphohydrolase (MNXR55786_i), EC 3.6.1.15, 3.6.1.3, 3.6.1.5, 3.6.5.-, 3.6.5.1, 3.6.5.2, 3.6.5.3, 3.6.5.4, 3.6.5.5, 3.6.5.6, 3.6.5.n1
   H(+) + H2O + GTP ⇌ H(+) + GDP(2-) + phosphate  (intracellular)
   Genes: MetaCyc_GJC8_1356_MONOMER or MetaCyc_GJC8_996_MONOMER

82. inosine:phosphate alpha-D-ribosyltransferase (MNXR4526_i), EC 2.4.2.1, 2.4.2.15, 2.4.2.44
   hypoxanthine + alpha-D-ribose 1-phosphate(2-) ⇌ inosine + phosphate  (intracellular)
   Genes: Ent638_0544

83. ATP:D-ribose-5-phosphate diphosphotransferase (MNXR55861_i), EC 2.7.6.1
   H(+) + AMP + 5-phosphoribosyl diphosphate ⇌ ATP + D-ribose 5-phosphate  (intracellular)
   Genes: Ent638_2341 or MetaCyc_GJC8_35_MONOMER or MetaCyc_GJC8_1014_MONOMER

84. D-Ribose 1,5-phosphomutase (MNXR55844_i), EC 5.4.2.2, 5.4.2.7
   alpha-D-ribose 1-phosphate(2-) ⇌ D-ribose 5-phosphate  (intracellular)
   Genes: Ent638_0543 or Ent638_1203 or MetaCyc_GJC8_739_MONOMER

85. AMP phosphoribohydrolase (MNXR55044_i), EC 3.2.2.4
   adenine + D-ribose 5-phosphate ⇌ AMP + H2O  (intracellular)
   Genes: Ent638_2572

86. ADP-ribose ribophosphohydrolase (MNXR54983_i), EC 3.6.1.-, 3.6.1.13, 3.6.1.21, 3.6.1.53
   H2O + ADP-D-ribose ⇌ 2 H(+) + AMP + D-ribose 5-phosphate  (intracellular)
   Genes: Ent638_3447 or Ent638_3810

87. 1-(5-Phosphoribosyl)-5-amino-4-carboxyimidazole:L-aspartate ligase (ADP-forming) (MNXR4425_i), EC 6.3.2.6
   H(+) + (2S)-2-[5-amino-1-(5-O-phosphonato-beta-D-ribosyl)imidazole-4-carboxamido]succinate + ADP + phosphate ⇌ ATP + L-aspartate(1-) + 5-amino-1-(5-phosphonato-D-ribosyl)imidazole-4-carboxylate  (intracellular)
   Genes: Ent638_2972 or MetaCyc_GJC8_52_MONOMER

88. 5-carboxyamino-1-(5-phospho-D-ribosyl)imidazole carboxymutase (MNXR591_i), EC 5.4.99.18
   5-amino-1-(5-phosphonato-D-ribosyl)imidazole-4-carboxylate ⇌ 5-carboxylatoamino-1-(5-O-phosphonato-D-ribosyl)imidazole(3-)  (intracellular)
   Genes: Ent638_0977 or MetaCyc_GJC8_60_MONOMER

89. ATP:ADP phosphatransferase (MNXR883_i), EC 2.4.2.12, 2.7.4.6, 3.6.4.10
   ATP + ADP ⇌ ATP + ADP  (intracellular)
   Genes: Ent638_3012 or Ent638_1768 or Ent638_2423

90. ATP:AMP phosphotransferase (MNXR479_i), EC 2.7.4.3
   AMP + ATP ⇌ 2 ADP  (intracellular)
   Genes: Ent638_0954 or MetaCyc_GJC8_217_MONOMER

91. ATP:IDP phosphotransferase (MNXR55766_i), EC 2.7.4.6
   H(+) + ATP + IDP ⇌ ITP(3-) + ADP  (intracellular)
   Genes: Ent638_3012

92. 5-hydroxyisourate amidohydrolase (MNXR8375_i), EC 3.5.2.17
   H(+) + 5-hydroxy-2-oxo-4-ureido-2,5-dihydro-1H-imidazole-5-carboxylate ⇌ 5-hydroxyisouric acid + H2O  (intracellular)
   Genes: Ent638_0063

93. guanosine 3'-diphosphate 5'-triphosphate 5'-phosphohydrolase (MNXR55609_i), EC 3.6.1.11, 3.6.1.40
   2 H(+) + guanosine 3',5'-bis(diphosphate) + phosphate ⇌ H(+) + guanosine 3'-diphosphate 5'-triphosphate + H2O  (intracellular)
   Genes: Ent638_2991 or Ent638_4006

94. ATP:GTP 3'-diphosphotransferase (MNXR55610_i), EC 2.7.6.5
   H(+) + AMP + guanosine 3'-diphosphate 5'-triphosphate ⇌ ATP + GTP  (intracellular)
   Genes: Ent638_3236 or MetaCyc_GJC8_1016_MONOMER or MetaCyc_GJC8_1501_MONOMER

95. P1,P4-bis(5'-adenosyl)-tetraphosphate nucleotidebisphosphohydrolase (MNXR734_i), EC 3.6.1.41
   2 H(+) + 2 ADP ⇌ P(1),P(4)-bis(5'-adenosyl) tetraphosphate(4-) + H2O  (intracellular)
   Genes: Ent638_0598

96. 2',3'-Cyclic GMP 3'-nucleotidohydrolase (MNXR37_i), EC 3.1.4.16
   H2O + 2',3'-cyclic GMP ⇌ H(+) + 3'-GMP  (intracellular)
   Genes: Ent638_0392

97. 2',3'-Cyclic AMP 3'-nucleotidohydrolase (MNXR36_i), EC 3.1.4.16
   H2O + 2',3'-cyclic AMP ⇌ H(+) + 3'-AMP  (intracellular)
   Genes: Ent638_0392

98. adenosine 3'-phosphate phosphohydrolase (MNXR182_i), EC 3.1.3.1, 3.1.3.2, 3.1.3.25, 3.1.3.31, 3.1.3.5, 3.1.3.6, 3.1.30.1, 3.1.4.16, 3.6.1.1, 3.6.1.11
   adenosine + phosphate ⇌ 3'-AMP + H2O  (intracellular)
   Genes: Ent638_0392

99. ATP phosphohydrolase (MNXR892_i), EC 3.6.3.6
   H2O + ATP ⇌ H(+) + ADP + phosphate  (intracellular)
   Genes: Ent638_3235

100. ATP:dIDP phosphotransferase (MNXR55758_i), EC 2.7.4.6
   dIDP + ATP ⇌ dITP + ADP  (intracellular)
   Genes: Ent638_3012

101. ATP:adenosine 5'-phosphotransferase (MNXR486_i), EC 2.7.1.20, 2.7.1.74
   H(+) + AMP + ADP ⇌ adenosine + ATP  (intracellular)
   Genes: Ent638_0533 or Ent638_0959 or Ent638_2835 or Ent638_3215

102. Adenosine 5'-monophosphate phosphohydrolase (MNXR3880_i), EC 3.1.3.1, 3.1.3.2, 3.1.3.31, 3.1.3.5, 3.1.3.6, 3.6.1.11, 3.6.1.5, 3.6.1.9
   adenosine + phosphate ⇌ AMP + H2O  (intracellular)
   Genes: Ent638_0533 or Ent638_0959 or Ent638_2835 or Ent638_3215

103. Adenosine:phosphate alpha-D-ribosyltransferase (MNXR4522_i), EC 2.4.2.1, 2.4.2.28
   adenosine + phosphate ⇌ adenine + alpha-D-ribose 1-phosphate(2-)  (intracellular)
   Genes: Ent638_0544

104. Adenosine ribohydrolase (MNXR56080_i), EC 3.2.2.1, 3.2.2.7, 3.2.2.8
   H2O + adenosine ⇌ adenine + beta-D-ribose  (intracellular)
   Genes: Ent638_0544

105. Carbamoyl-phosphate:oxamate carbamoyltransferase (MNXR4001_i), EC 2.1.3.5
   oxalurate + phosphate ⇌ carbamoyl phosphate(2-) + oxamate  (intracellular)

Genes: Ent638_1768, Ent638_2423, Ent638_3012, Ent638_1745, MetaCyc_GJC8_808_MONOMER, Ent638_2341, MetaCyc_GJC8_35_MONOMER, MetaCyc_GJC8_1014_MONOMER, Ent638_0543, Ent638_1203, MetaCyc_GJC8_739_MONOMER, Ent638_2801, Ent638_2802, Ent638_3155, Ent638_3156, Ent638_2861, MetaCyc_GJC8_54_MONOMER, Ent638_0215, MetaCyc_GJC8_59_MONOMER, Ent638_2418, Ent638_2989, Ent638_0216, MetaCyc_GJC8_56_MONOMER, Ent638_2988, MetaCyc_GJC8_55_MONOMER, MetaCyc_GJC8_58_MONOMER, Ent638_1644, MetaCyc_GJC8_63_MONOMER, Ent638_2972, MetaCyc_GJC8_52_MONOMER, Ent638_3601, Ent638_3986, Ent638_0090, Ent638_0197, Ent638_0198, Ent638_3726, Ent638_0437, Ent638_0002, Ent638_0531, Ent638_0722, Ent638_0749, Ent638_0950, Ent638_1174, Ent638_1614, Ent638_2258, Ent638_2413, Ent638_3649, Ent638_4102, MetaCyc_GJC8_1811_MONOMER, MetaCyc_GJC8_1077_MONOMER, MetaCyc_GJC8_1078_MONOMER, Ent638_0954, MetaCyc_GJC8_217_MONOMER, Ent638_0360, MetaCyc_GJC8_27_MONOMER, Ent638_0533, Ent638_0959, Ent638_2835, Ent638_3215, Ent638_0949, MetaCyc_GJC8_1448_MONOMER, Ent638_1825, Ent638_0544, Ent638_2572, Ent638_2934, MetaCyc_GJC8_741_MONOMER, MetaCyc_GJC8_745_MONOMER, Ent638_0956, Ent638_0649, MetaCyc_GJC8_1140_MONOMER, Ent638_2999, MetaCyc_GJC8_2099_MONOMER, Ent638_2998, Ent638_4214, MetaCyc_GJC8_1313_MONOMER, MetaCyc_GJC8_1334_MONOMER, MetaCyc_GJC8_1950_MONOMER, Ent638_0673, MetaCyc_GJC8_11_MONOMER, Ent638_0764, MetaCyc_GJC8_1676_MONOMER, Ent638_0091, MetaCyc_GJC8_1596_MONOMER, Ent638_3464, Ent638_3465, Ent638_3466, Ent638_0063, Ent638_0089, MetaCyc_GJC8_1501_MONOMER, Ent638_2991, Ent638_4006, Ent638_3236, MetaCyc_GJC8_1016_MONOMER, Ent638_0598, Ent638_3222, Ent638_3223, Ent638_3221, Ent638_0393, Ent638_3042, MetaCyc_GJC8_53_MONOMER, Ent638_3235, Ent638_3360, Ent638_0392, Ent638_0700, Ent638_3447, Ent638_3810, Ent638_0451, Ent638_3141, MetaCyc_GJC8_2024_MONOMER, Ent638_0976, MetaCyc_GJC8_61_MONOMER, Ent638_0977, MetaCyc_GJC8_60_MONOMER, MetaCyc_GJC8_1356_MONOMER, MetaCyc_GJC8_996_MONOMER, MetaCyc_GJC8_1969_MONOMER, MetaCyc_GJC8_1227_MONOMER